AGORA2 Helicobacter pylori Hp P 11b: Valine, leucine, and isoleucine metabolism
Organism: Helicobacter pylori Hp P 11b
15 reactions and 8 genes.
Reactions are grouped by the subsystem they have in other AGORA2 strains.

1. (S)-2-Aceto-2-hydroxybutanoate isomerase, EC 1.1.1.86, 5.4.99.3
   (S)-2-Aceto-2-hydroxybutanoate <-> (R)-3-Hydroxy-3-methyl-2-oxopentanoate  (cytoplasm)
   Genes: AYS50_RS02150 or WP_001207551.1 or AYS50_RS02150 or WP_001207551.1
   MetaNetX MNXR76597

2. (R)-2,3-Dihydroxy-3-methylpentanoate:NADP+ oxidoreductase, EC 1.1.1.86
   (R)-2,3-Dihydroxy-3-methylpentanoate + NADP+ <-> (R)-3-Hydroxy-3-methyl-2-oxopentanoate + H+ + NADPH  (cytoplasm)
   Genes: WP_001207551.1 or AYS50_RS02150 or AYS50_RS02150 or WP_001207551.1
   MetaNetX MNXR83171

3. acetolactate synthase, EC 2.2.1.6
   H+ + 2 Pyruvate -> (S)-2-Acetolactate + CO2  (cytoplasm)
   Genes: WP_001232617.1
   MetaNetX MNXR68259

4. (S)-2-Acetolactate isomerase, EC 5.4.99.3, 1.1.1.86
   (S)-2-Acetolactate <-> 2-Oxo-3-hydroxyisovalerate  (cytoplasm)
   Genes: 992106.3.443.peg
   MetaNetX MNXR74397

5. ketol-acid reductoisomerase (2,3-dihydroxy-3-methylbutanoate), EC 1.1.1.86
   (R)-2,3-Dihydroxy-3-methylbutanoate + NADP+ <-> 2-Oxo-3-hydroxyisovalerate + H+ + NADPH  (cytoplasm)
   Genes: 992106.3.443.peg
   MetaNetX MNXR74267

6. ketol-acid reductoisomerase (2,3-dihydroxy-3-methylbutanoate), EC 1.1.1.86
   (R)-2,3-Dihydroxy-3-methylbutanoate + NADP+ <-> (S)-2-Acetolactate + H+ + NADPH  (cytoplasm)
   Genes: 992106.3.443.peg
   MetaNetX MNXR69294

7. pyruvatethiamin diphosphate acetaldehydetransferase, EC 2.2.1.6
   H+ + Pyruvate + Thiamine diphosphate -> CO2 + Hydroxy ethyl Thiamin diphosphate  (cytoplasm)
   Genes: WP_001232617.1
   MetaNetX MNXR73600

8. Isoleucine Transaminase, EC 2.6.1.42
   2-Oxoglutarate + L-isoleucine <-> 3-methyl-2-oxopentanoate + L-glutamate  (cytoplasm)
   Genes: 992106.3.1461_18.peg
   Rhea 24804; KEGG R02199; MetaNetX MNXR96228

9. 2-oxoisovalerate dehydrogenase (acylating; 3-methyl-2-oxopentanoate), EC 1.2.1.25
   3-methyl-2-oxopentanoate + CoA + NAD+ -> 2-methylbutanoyl-CoA(4-) + CO2 + NADH  (cytoplasm)
   MetaNetX MNXR79602

10. Leucine Transaminase, EC 2.6.1.42, 2.6.1.6, 2.6.1.67
   2-Oxoglutarate + L-leucine <-> 4-methyl-2-oxopentanoate + L-glutamate  (cytoplasm)
   Genes: 992106.3.1461_18.peg
   Rhea 18324; KEGG R01090; MetaNetX MNXR96229

11. 2-oxoisovalerate dehydrogenase (acylating; 4-methyl-2-oxopentaoate), EC 1.2.1.25
   4-methyl-2-oxopentanoate + CoA + NAD+ <-> CO2 + Isovaleryl-CoA + NADH  (cytoplasm)
   MetaNetX MNXR3955

12. Valine Transaminase, EC 2.6.1.42, 2.6.1.6
   2-Oxoglutarate + L-valine <-> 3-methyl-2-oxobutanoate + L-glutamate  (cytoplasm)
   Genes: 992106.3.1461_18.peg
   KEGG R01214; MetaNetX MNXR96230

13. ketol-acid reductoisomerase (2-Acetolactate), EC 1.1.1.86
   (S)-2-Aceto-2-hydroxybutanoate + H+ + NADPH <-> (R)-2,3-Dihydroxy-3-methylpentanoate + NADP+  (cytoplasm)
   Genes: 992106.3.443.peg

14. 2-Methylacetyl-CoA thiolase, EC 2.3.1.16
   2-methylacetoacetyl-CoA(4-) + CoA -> Acetyl-CoA + Propanoyl-CoA  (cytoplasm)
   Genes: AYS50_RS04320
   MetaNetX MNXR342

15. 3-oxoacid CoA-transferase (Succinyl-CoA: acetoacetate), EC 2.8.3.5
   Acetoacetate + Succinyl-CoA <-> Acetoacetyl-CoA + Succinate  (cytoplasm)
   Genes: AYS50_RS04310 or AYS50_RS04315
   MetaNetX MNXR3946